# ABC transporters - Streptomyces sp. S8
KEGG pathway strx02010
Organism: Streptomyces sp. S8 (Prokaryotes > Bacteria > Actinomycetota > Streptomyces)
Projected from a reference pathway through KEGG orthologs, so not all of it need apply to this organism.
Only part of this genome's gene assignments is listed here.
Class: Environmental Information Processing > Membrane transport

The ATP-binding cassette (ABC) transporters form one of the largest known protein families, and are widespread in bacteria, archaea, and eukaryotes. They couple ATP hydrolysis to active transport of a wide variety of substrates such as ions, sugars, lipids, sterols, peptides, proteins, and drugs. The structure of a prokaryotic ABC transporter usually consists of three components; typically two integral membrane proteins each having six transmembrane segments, two peripheral proteins that bind and hydrolyze ATP, and a periplasmic (or lipoprotein) substrate-binding protein. Many of the genes for the three components form operons as in fact observed in many bacterial and archaeal genomes. On the other hand, in a typical eukaryotic ABC transporter, the membrane spanning protein and the ATP-binding protein are fused, forming a multi-domain protein with the membrane-spanning domain (MSD) and the nucleotide-binding domain (NBD).

## Interactions and regulation (reference wiring, genes placed by orthology)
Galactose oligosaccharide/Cyclomaltodextrin/Maltodextrin is linked to A6E92_24000 [ganP] (relation type not given).
Chitobiose is linked to A6E92_04760 [dasB] (relation type not given).
Coelichelin/Fe-enterobactin is linked to A6E92_29805 [fepC] (relation type not given).
Adenosine/Inosine/Uridine is linked to A6E92_10900 [nupC] (relation type not given).
D-Xylose is linked to A6E92_05590 [xylF] (relation type not given).
AI-2/D-Ribose/D-Xylose is linked to A6E92_03800 [rbsC] (relation type not given).

## Genes
A6E92_03800: ABC transporter [K10440]
A6E92_05590: ABC transporter substrate-binding protein [K10543]
A6E92_24000: ABC transporter permease [K15771]
A6E92_04760: sugar ABC transporter permease [K17330]
A6E92_29805: iron dicitrate ABC transporter ATP-binding protein [K23188; EC 7.2.2.17, 7.2.2.-]
A6E92_10900: ABC transporter permease [K23536]
